Pentose phosphate pathway in Catenibacterium mitsuokai
Subsystem of 100886.0 (lanl/friendlyNets), a genome-scale metabolic model of Catenibacterium mitsuokai. It holds 10 reactions and 10 genes.
The model file names no subsystems; reactions are grouped by the subsystem or pathway that their identifiers have in BiGG, VMH, KEGG or MetaCyc, so a group may be only a fragment of its pathway.

1. 6-Phospho-D-glucono-1,5-lactone lactonohydrolase, EC 3.1.1.31
   6-phospho-D-glucono-1-5-lactone + H2O -> 6-Phospho-D-gluconate + H+  (cytosol)
   Genes: NQ499_RS04115 or NQ499_RS12920

2. 2-Deoxy-D-ribose 1-phosphate 1,5-phosphomutase, EC 5.4.2.7
   deoxyribose-1-phosphate <-> deoxyribose-5-phosphate  (cytosol)
   Genes: NQ499_RS07300

3. 2-deoxy-D-ribose-5-phosphate acetaldehyde-lyase (D-glyceraldehyde-3-phosphate-forming), EC 4.1.2.4
   deoxyribose-5-phosphate <-> Acetaldehyde + Glyceraldehyde3-phosphate  (cytosol)
   Genes: deoC or deoC

4. sedoheptulose-7-phosphate:D-glyceraldehyde-3-phosphate glyceronetransferase, EC 2.2.1.2
   Sedoheptulose7-phosphate + Glyceraldehyde3-phosphate <-> D-fructose-6-phosphate + D-Erythrose4-phosphate  (cytosol)
   Genes: NQ499_RS08525

5. Sedoheptulose-7-phosphate:D-glyceraldehyde-3-phosphate glycolaldehyde transferase, EC 2.2.1.1
   Glyceraldehyde3-phosphate + Sedoheptulose7-phosphate <-> ribose-5-phosphate + D-Xylulose5-phosphate  (cytosol)
   Genes: tkt or tkt

6. D-ribose-5-phosphate aldose-ketose-isomerase, EC 5.3.1.6
   ribose-5-phosphate <-> D-Ribulose5-phosphate  (cytosol)
   Genes: rpiB or rpiA

7. D-Ribulose-5-phosphate 3-epimerase, EC 5.1.3.1
   D-Ribulose5-phosphate <-> D-Xylulose5-phosphate  (cytosol)
   Genes: rpe

8. ATP:D-ribose-5-phosphate diphosphotransferase, EC 2.7.6.1
   ATP + ribose-5-phosphate <-> AMP + H+ + PRPP  (cytosol)
   Genes: NQ499_RS13080

9. D-Ribose 1,5-phosphomutase, EC 5.4.2.2, 5.4.2.7
   Ribose 1-phosphate <-> ribose-5-phosphate  (cytosol)
   Genes: NQ499_RS07300

10. TRANSALDOL-RXN, EC 2.2.1.2
   Glyceraldehyde3-phosphate + Sedoheptulose7-phosphate -> D-Erythrose4-phosphate + 6-O-phosphonato-beta-D-fructofuranose  (cytosol)